Bacteroides_34 (cgj-tang/MAMBO_MCMC_run): Glycerophospholipid metabolism
Organism: an organism or community that the file does not name
4 reactions and 3 genes.
The model file names no subsystems; reactions are grouped by the subsystem or pathway that their identifiers have in BiGG, VMH, KEGG or MetaCyc, so a group may be only a fragment of its pathway.

reaction | equation | compartment | EC | gene rule | PMID
sn-Glycero-3-phosphoethanolamine glycerophosphohydrolase | H2O + Glycerophosphoethanolamine → Glycerol-3-phosphate + Aminoethanol | cytosol_0 | 3.1.4.2, 3.1.4.46 | (kb|g.2291.peg.1928) or (kb|g.2291.peg.2572) | -
sn-Glycerol-3-phosphate:NADP+ 2-oxidoreductase | NADP + Glycerol-3-phosphate ⇌ NADPH + H+ + Glycerone-phosphate | cytosol_0 | 1.1.1.94 | kb|g.2291.peg.507 | -
sn-Glycerol-3-phosphate:NAD+ 2-oxidoreductase | NAD + Glycerol-3-phosphate ⇌ NADH + H+ + Glycerone-phosphate | cytosol_0 | 1.1.1.8, 1.1.1.94 | kb|g.2291.peg.507 | -
sn-Glycero-3-phosphocholine glycerophosphohydrolase | H2O + Glycerophosphocholine → Glycerol-3-phosphate + Choline | cytosol_0 | 3.1.4.2, 3.1.4.46 | (kb|g.2291.peg.1928) or (kb|g.2291.peg.2572) | -